One subsystem of Psychrobacter_sp__S38_bc33__testmultiplegenomes_RAST_fbamodel_SEED_model (TheMEMOLab/SalmonMicrobialGenomeAtlas_SMGA), a genome-scale metabolic model of Psychrobacter sp.: 39 reactions and 30 genes.
The model file names no subsystems; reactions are grouped by the subsystem or pathway that their identifiers have in BiGG, VMH, KEGG or MetaCyc, so a group may be only a fragment of its pathway.

reaction | equation | compartment | EC | gene rule | PMID
ATP:CMP phosphotransferase | ATP + CMP + H+ <-> ADP + CDP | cytosol_0 | 2.7.4.14, 2.7.4.25 | Psychrobacter_sp._S38_bc33__testmultiplegenomes.RAST.CDS.1949 | -
2'-Deoxycytidine diphosphate:oxidized-thioredoxin 2'-oxidoreductase | CDP + trdrd -> H2O + dCDP + trdox | cytosol_0 | 1.17.4.1 | Psychrobacter_sp._S38_bc33__testmultiplegenomes.RAST.CDS.2176 or Psychrobacter_sp._S38_bc33__testmultiplegenomes.RAST.CDS.2181 | -
ATP dCDP phosphotransferase | ATP + dCDP <-> ADP + dCTP | cytosol_0 | 2.7.4.6 | Psychrobacter_sp._S38_bc33__testmultiplegenomes.RAST.CDS.1810 | -
dCTP aminohydrolase | H2O + H+ + dCTP -> NH3 + dUTP | cytosol_0 | 3.5.4.13 | Psychrobacter_sp._S38_bc33__testmultiplegenomes.RAST.CDS.2028 | -
ATP dUDP phosphotransferase | ATP + dUDP <-> ADP + dUTP | cytosol_0 | 2.7.4.6 | Psychrobacter_sp._S38_bc33__testmultiplegenomes.RAST.CDS.1810 | -
dUTP nucleotidohydrolase | H2O + dUTP -> PPi + 2 H+ + dUMP | cytosol_0 | 3.6.1.19, 3.6.1.23 | Psychrobacter_sp._S38_bc33__testmultiplegenomes.RAST.CDS.1750 | -
ATP dUMP phosphotransferase | ATP + H+ + dUMP <-> ADP + dUDP | cytosol_0 | 2.7.4.4, 2.7.4.9 | Psychrobacter_sp._S38_bc33__testmultiplegenomes.RAST.CDS.1272 | -
2 Deoxyuridine 5 monophosphate phosphohydrolase | H2O + dUMP -> Phosphate + Deoxyuridine | cytosol_0 | 3.1.3.5 | Psychrobacter_sp._S38_bc33__testmultiplegenomes.RAST.CDS.1822 or Psychrobacter_sp._S38_bc33__testmultiplegenomes.RAST.CDS.1822 or Psychrobacter_sp._S38_bc33__testmultiplegenomes.RAST.CDS.881 or Psychrobacter_sp._S38_bc33__testmultiplegenomes.RAST.CDS.1294 | -
5,10-Methylenetetrahydrofolate:dUMP C-methyltransferase | 5-10-Methylenetetrahydrofolate + dUMP -> dTMP + Dihydrofolate | cytosol_0 | 2.1.1.45 | Psychrobacter_sp._S38_bc33__testmultiplegenomes.RAST.CDS.943 | -
Thymidylate 5'-phosphohydrolase | H2O + dTMP -> Phosphate + Thymidine | cytosol_0 | 3.1.3.35, 3.1.3.5 | Psychrobacter_sp._S38_bc33__testmultiplegenomes.RAST.CDS.1294 or Psychrobacter_sp._S38_bc33__testmultiplegenomes.RAST.CDS.881 or Psychrobacter_sp._S38_bc33__testmultiplegenomes.RAST.CDS.1822 | -
ATP:dTMP phosphotransferase | ATP + H+ + dTMP <-> ADP + dTDP | cytosol_0 | 2.7.4.12, 2.7.4.13, 2.7.4.9 | Psychrobacter_sp._S38_bc33__testmultiplegenomes.RAST.CDS.1272 | -
ATP dTDP phosphotransferase | ATP + dTDP <-> ADP + TTP | cytosol_0 | 2.7.4.6 | Psychrobacter_sp._S38_bc33__testmultiplegenomes.RAST.CDS.1810 | -
ATP dCMP phosphotransferase | ATP + H+ + dCMP <-> ADP + dCDP | cytosol_0 | 2.7.4.14, 2.7.4.25 | Psychrobacter_sp._S38_bc33__testmultiplegenomes.RAST.CDS.1949 | -
NADPH oxidized thioredoxin oxidoreductase | NADPH + H+ + trdox <-> NADP + trdrd | cytosol_0 | 1.6.4.5, 1.8.1.9 | Psychrobacter_sp._S38_bc33__testmultiplegenomes.RAST.CDS.1588 | -
2 Deoxyuridine 5 diphosphate oxidized thioredoxin 2 oxidoreductase | UDP + trdrd -> H2O + dUDP + trdox | cytosol_0 | 1.17.4.1 | Psychrobacter_sp._S38_bc33__testmultiplegenomes.RAST.CDS.2176 or Psychrobacter_sp._S38_bc33__testmultiplegenomes.RAST.CDS.2181 | -
ATP CDP phosphotransferase | ATP + CDP <-> ADP + CTP | cytosol_0 | 2.7.4.6 | Psychrobacter_sp._S38_bc33__testmultiplegenomes.RAST.CDS.1810 | -
CTP aminohydrolase | H2O + CTP + H+ -> NH3 + UTP | cytosol_0 | 3.5.4.13 | Psychrobacter_sp._S38_bc33__testmultiplegenomes.RAST.CDS.2028 | -
Uridine triphosphate pyrophosphohydrolase | H2O + UTP -> PPi + 2 H+ + UMP | cytosol_0 | 3.6.1.19, 3.6.1.8 | Psychrobacter_sp._S38_bc33__testmultiplegenomes.RAST.CDS.1234 | -
Uridine 5'-monophosphate phosphohydrolase | H2O + UMP -> Phosphate + Uridine | cytosol_0 | 3.1.3.5 | Psychrobacter_sp._S38_bc33__testmultiplegenomes.RAST.CDS.1294 or Psychrobacter_sp._S38_bc33__testmultiplegenomes.RAST.CDS.881 or Psychrobacter_sp._S38_bc33__testmultiplegenomes.RAST.CDS.1822 | -
ATP UMP phosphotransferase | ATP + H+ + UMP <-> ADP + UDP | cytosol_0 | 2.7.4.14, 2.7.4.22, 2.7.4.4 | Psychrobacter_sp._S38_bc33__testmultiplegenomes.RAST.CDS.1906 | -
UTP L glutamine amido ligase ADP forming | H2O + ATP + L-Glutamine + UTP -> ADP + Phosphate + L-Glutamate + CTP + 2 H+ | cytosol_0 | 6.3.4.2 | Psychrobacter_sp._S38_bc33__testmultiplegenomes.RAST.CDS.469 | -
CTP diphosphohydrolase diphosphate forming | H2O + CTP -> PPi + CMP + 2 H+ | cytosol_0 | 3.6.1.-, 3.6.1.65, 3.6.1.8 | Psychrobacter_sp._S38_bc33__testmultiplegenomes.RAST.CDS.1234 | -
UTP:ammonia ligase(ADP-forming) | ATP + NH3 + UTP -> ADP + Phosphate + CTP + 2 H+ | cytosol_0 | 6.3.4.2 | Psychrobacter_sp._S38_bc33__testmultiplegenomes.RAST.CDS.469 | -
ATP UDP phosphotransferase | ATP + UDP <-> ADP + UTP | cytosol_0 | 2.7.4.6 | Psychrobacter_sp._S38_bc33__testmultiplegenomes.RAST.CDS.1810 | -
ATP 2 deoxy 5 hydroxymethylcytidine 5 diphosphate phosphotransferase | ATP + 2'-Deoxy-5-hydroxymethylcytidine-5'-diphosphate -> ADP + 2'-Deoxy-5-hydroxymethylcytidine-5'-triphosphate | cytosol_0 | 2.7.4.6 | Psychrobacter_sp._S38_bc33__testmultiplegenomes.RAST.CDS.1810 | -
2'-Deoxycytidine 5'-monophosphate phosphohydrolase | H2O + dCMP -> Phosphate + Deoxycytidine | cytosol_0 | 3.1.3.-, 3.1.3.5 | Psychrobacter_sp._S38_bc33__testmultiplegenomes.RAST.CDS.1822 or Psychrobacter_sp._S38_bc33__testmultiplegenomes.RAST.CDS.881 or Psychrobacter_sp._S38_bc33__testmultiplegenomes.RAST.CDS.1294 | -
Orotidine 5 phosphate diphosphate phospho alpha D ribosyl transferase | PRPP + Orotate -> PPi + H+ + Orotidylic acid | cytosol_0 | 2.4.2.10 | Psychrobacter_sp._S38_bc33__testmultiplegenomes.RAST.CDS.630 | -
orotidine 5 phosphate carboxy lyase UMP forming | H+ + Orotidylic acid -> CO2 + UMP | cytosol_0 | 4.1.1.23 | Psychrobacter_sp._S38_bc33__testmultiplegenomes.RAST.CDS.1953 | -
(S)-Dihydroorotate amidohydrolase | H2O + S-Dihydroorotate <-> H+ + N-Carbamoyl-L-aspartate | cytosol_0 | 3.5.2.3 | Psychrobacter_sp._S38_bc33__testmultiplegenomes.RAST.CDS.458 or Psychrobacter_sp._S38_bc33__testmultiplegenomes.RAST.CDS.1704 | -
Cytidine-5'-monophosphate phosphohydrolase | H2O + CMP -> Phosphate + Cytidine | cytosol_0 | 3.1.3.5, 3.1.3.91 | Psychrobacter_sp._S38_bc33__testmultiplegenomes.RAST.CDS.1294 or Psychrobacter_sp._S38_bc33__testmultiplegenomes.RAST.CDS.881 or Psychrobacter_sp._S38_bc33__testmultiplegenomes.RAST.CDS.1822 | -
UMP diphosphate phospho alpha D ribosyltransferase | Uracil + PRPP -> PPi + H+ + UMP | cytosol_0 | 2.4.2.9 | Psychrobacter_sp._S38_bc33__testmultiplegenomes.RAST.CDS.887 | -
P1 P4 bis5 uridyl tetraphosphate uridylohydrolase | H2O + UppppU -> UTP + H+ + UMP | cytosol_0 | 3.6.1.17 | Psychrobacter_sp._S38_bc33__testmultiplegenomes.RAST.CDS.2127 | -
hydrogen carbonate L glutamine amido ligase ADP forming carbamate phosphorylating | H2O + 2 ATP + L-Glutamine + H2CO3 -> 2 ADP + Phosphate + L-Glutamate + 2 H+ + Carbamoylphosphate | cytosol_0 | 6.3.5.5 | (Psychrobacter_sp._S38_bc33__testmultiplegenomes.RAST.CDS.89 or Psychrobacter_sp._S38_bc33__testmultiplegenomes.RAST.CDS.586) and Psychrobacter_sp._S38_bc33__testmultiplegenomes.RAST.CDS.88 | -
Carbamoyl-phosphate:L-aspartate carbamoyltransferase | L-Aspartate + Carbamoylphosphate -> Phosphate + H+ + N-Carbamoyl-L-aspartate | cytosol_0 | 2.1.3.2 | Psychrobacter_sp._S38_bc33__testmultiplegenomes.RAST.CDS.1703 | -
3 hydroxypropionate NADP plus oxidoreductase | NADP + Hydracrylic acid <-> NADPH + H+ + 3-Oxopropanoate | cytosol_0 | 1.1.1.-, 1.1.1.298 | Psychrobacter_sp._S38_bc33__testmultiplegenomes.RAST.CDS.336 or Psychrobacter_sp._S38_bc33__testmultiplegenomes.RAST.CDS.888 | -
Ureidoacrylate amidohydrolase | H2O + (2Z)-3-(carbamoylamino)prop-2-enoate <-> H+ + Carbamate + (2Z)-3-aminoprop-2-enoate | cytosol_0 | 3.5.1.110 | Psychrobacter_sp._S38_bc33__testmultiplegenomes.RAST.CDS.344 | -
(Z)-3-ureidoacrylate-peracid amidohydrolase | H2O + (2Z)-3-(carbamoylamino)prop-2-eneperoxoic acid <-> H+ + Carbamate + (2Z)-3-aminoprop-2-eneperoxoic acid | cytosol_0 | 3.5.1.-, 3.5.1.110 | Psychrobacter_sp._S38_bc33__testmultiplegenomes.RAST.CDS.344 | -
R09983 | H2O + H+ + (2Z)-3-aminoprop-2-enoate -> NH3 + 3-Oxopropanoate | cytosol_0 | 3.5.1.- | Psychrobacter_sp._S38_bc33__testmultiplegenomes.RAST.CDS.337 | -
uracil FMNH2 oxygen oxidoreductase uracil hydroxylating ring opening | O2 + Uracil + FMNH2 -> FMN + (2Z)-3-(carbamoylamino)prop-2-eneperoxoic acid | cytosol_0 | 1.14.99.46 | Psychrobacter_sp._S38_bc33__testmultiplegenomes.RAST.CDS.345 | -

Subsystem: Pyrimidine metabolism